Citric acid cycle in Staphylococcus aureus M0494
Subsystem of AGORA2 Staphylococcus aureus M0494, a genome-scale metabolic model of Staphylococcus aureus M0494, version 2.01. It holds 21 reactions and 21 genes.

1. aconitase (half-reaction A, Citrate hydro-lyase) (ACONTa), EC 4.2.1.3
   Citrate ⇌ cis-Aconitate + H2O  (cytosol)
   Genes: U1C_RS07625 and unknown gene
   MetaNetX MNXR443

2. aconitase (half-reaction B, Isocitrate hydro-lyase) (ACONTb), EC 4.2.1.3
   cis-Aconitate + H2O ⇌ Isocitrate  (cytosol)
   Genes: U1C_RS07625 and unknown gene
   MetaNetX MNXR30609

3. isocitrate dehydrogenase NAD irreversible (ICDHxi)
   Isocitrate + NAD+ → 2-Oxoglutarate + CO2 + NADH  (cytosol)

4. 2-oxoglutarate synthase (rev) (OOR2r), EC 1.2.7.3
   CO2 + Reduced ferredoxin + Succinyl-CoA ⇌ 2-Oxoglutarate + CoA + Oxidized ferredoxin + H+  (cytosol)
   Genes: U1C_RS07320 or U1C_RS07325
   MetaNetX MNXR84838

5. 2-oxoglutarate dehydrogenase (r0163c), EC 1.2.4.2
   2-Oxoglutarate + H+ + Thiamine diphosphate → 3-Carboxy-1-hydroxypropyl-ThPP + CO2  (cytosol)
   Genes: 1157035.3.803_12.peg or 1157035.3.804_11.peg
   MetaNetX MNXR70375

6. 3-Carboxy-1-hydroxypropyl-ThPP:lipoamide (3CARLPDH), EC 1.2.4.2
   3-Carboxy-1-hydroxypropyl-ThPP + lipoamide ⇌ S-Succinyldihydrolipoamide + Thiamine diphosphate  (cytosol)
   Genes: 1157035.3.803_12.peg or 1157035.3.804_11.peg
   MetaNetX MNXR79613

7. Isocitrate Dehydrogenase (NADP) (ICDHy), EC 1.1.1.42
   Isocitrate + NADP+ → 2-Oxoglutarate + CO2 + NADPH  (cytosol)
   Genes: 1157035.3.1139_7.peg

8. Oxaloacetate synthase, reversible (OAASr), EC 2.3.3.1, 2.3.3.3, 4.1.3.7
   Citrate + CoA + H+ ⇌ Acetyl-CoA + H2O + Oxaloacetate  (cytosol)
   Genes: 1157035.3.1140.peg
   MetaNetX MNXR1298

9. Malate Dehydrogenase (MDH), EC 1.1.1.299, 1.1.1.37
   L-malate + NAD+ ⇌ H+ + NADH + Oxaloacetate  (cytosol)
   Genes: 1157035.3.2325_38.peg
   Rhea 21435; KEGG R00342; MetaNetX MNXR101439

10. phosphoenolpyruvate carboxykinase (PPCK), EC 4.1.1.49
   ATP + Oxaloacetate → ADP + CO2 + Phosphoenolpyruvate  (cytosol)
   Genes: 1157035.3.1230_20.peg

11. succinate dehyrdogenase (SUCD4), EC 1.3.99.1
   FADH2 + Ubiquinone-8 ⇌ FAD + Ubiquinol-8  (cytosol)
   Genes: (U1C_RS06615 and U1C_RS06610) or U1C_RS06605
   MetaNetX MNXR84240

12. fumarate reductase (FRD7), EC 1.3.99.1
   Fumarate + Ubiquinol-8 → Ubiquinone-8 + Succinate  (cytosol)

13. succinate dehydrogenase (SUCD1), EC 1.3.5.2
   FAD + Succinate ⇌ FADH2 + Fumarate  (cytosol)
   Genes: U1C_RS06605 and U1C_RS06610 and U1C_RS06615
   MetaNetX MNXR82874

14. Fumarase (FUM), EC 4.2.1.2
   Fumarate + H2O ⇌ L-malate  (cytosol)
   Genes: 1157035.3.1292_36.peg
   Rhea 12463; KEGG R01082; MetaNetX MNXR99705

15. (S)-Malate:FAD oxidoreductase, irreversible (MALFADOi)
   FAD + L-malate → FADH2 + Oxaloacetate  (cytosol)
   Genes: U1C_RS12945 or U1C_RS14195

16. Malate dehydrogenase (ubiquinone 8 as acceptor) (MDH2), EC 1.1.5.4
   L-malate + Ubiquinone-8 → Oxaloacetate + Ubiquinol-8  (cytosol)
   Genes: 1157035.3.1787_40.peg
   MetaNetX MNXR69427

17. Malate dehydrogenase (menaquinone 8 as acceptor) (MDH3), EC 1.1.5.4
   L-malate + Menaquinone 8 → Menaquinol 8 + Oxaloacetate  (cytosol)
   Genes: 1157035.3.1787_40.peg
   MetaNetX MNXR26688

18. succinate dehydrogenase (irreversible) (SUCDi), EC 1.3.5.2
   Ubiquinone-8 + Succinate → Fumarate + Ubiquinol-8  (cytosol)
   Genes: 1157035.3.533_32.peg or 1157035.3.534_27.peg or 1157035.3.535_28.peg
   MetaNetX MNXR69008

19. succinate dehydrogenase (irreversible) (menaquinone8) (SUCDimq)
   Menaquinone 8 + Succinate → Fumarate + Menaquinol 8  (cytosol)
   Genes: 1157035.3.533_32.peg or 1157035.3.534_27.peg or 1157035.3.535_28.peg

20. succinyl-CoA synthetase (ADP-forming) (SUCOAS), EC 6.2.1.5
   ATP + CoA + Succinate ⇌ ADP + phosphate + Succinyl-CoA  (cytosol)
   Genes: 1157035.3.634_21.peg or 1157035.3.635_20.peg
   MetaNetX MNXR4958

21. succinyl-CoA:enzyme N6-(dihydrolipoyl)lysine S-succinyltransferase, irreversible (r0556ci)
   dihydrolipoamide + Succinyl-CoA → S-Succinyldihydrolipoamide + CoA  (cytosol)
   Genes: 1157035.3.803_12.peg or 1157035.3.804_11.peg

Genes: 1157035.3.803_12.peg, 1157035.3.804_11.peg, U1C_RS07625, 1157035.3.1292_36.peg, 1157035.3.1139_7.peg, U1C_RS12945, U1C_RS14195, 1157035.3.2325_38.peg, 1157035.3.1787_40.peg, 1157035.3.1140.peg, U1C_RS07320, U1C_RS07325, 1157035.3.1230_20.peg, U1C_RS06605, U1C_RS06610, U1C_RS06615, 1157035.3.533_32.peg, 1157035.3.534_27.peg, 1157035.3.535_28.peg, 1157035.3.634_21.peg, 1157035.3.635_20.peg